One subsystem of phaeogem Thalassiosira pseudonana, a genome-scale metabolic model of Thalassiosira pseudonana: 6 reactions and 5 genes.

1. Arg1 arginase 1
   H2O + L-arginine <-> urea + L-ornithine  (cytosol)
   Genes: THAPS_35561

2. Ornithine--oxo-glutarate aminotransferase
   L-ornithine + 2-oxoglutarate <-> L-glutamate + L-glutamate-5-semialdehyde  (cytosol)
   Genes: THAPSDRAFT_2775 and THAPSDRAFT_27892

3. ATP:L-glutamate 5-phosphotransferase
   L-glutamate + ATP -> ADP + γ-L-glutamyl 5-phosphate  (cytosol)
   Genes: THAPSDRAFT_41038

4. gamma-glutamyl phosphate reductase
   γ-L-glutamyl 5-phosphate + NADPH + H+ -> L-glutamate-5-semialdehyde + phosphate + NADP+  (cytosol)
   Genes: THAPSDRAFT_41038

5. L-glutamate 5-semialdehyde dehydratase (spontaneous)
   H+ + H2O + (S)-1-pyrroline-5-carboxylate <-> L-glutamate-5-semialdehyde  (cytosol)

6. proline dehydrogenase
   L-proline + an electron-transfer quinone -> an electron-transfer quinol + H+ + (S)-1-pyrroline-5-carboxylate  (cytosol)
   Genes: THAPSDRAFT_32485

Subsystem: L-Ndelta-acetylornithine biosynthesis